Pentose and glucuronate interconversions in Pseudolactococcus piscium MKFS47
Subsystem of KBase model GCF_000981525.1, a genome-scale metabolic model of Pseudolactococcus piscium MKFS47. It holds 12 reactions and 11 genes.
The model file names no subsystems; reactions are grouped by the subsystem or pathway that their identifiers have in BiGG, VMH, KEGG or MetaCyc, so a group may be only a fragment of its pathway.

reaction | equation | compartment | EC | gene rule | PMID
ATP:D-ribulose 5-phosphotransferase | ATP + D-Ribulose <-> ADP + H+ + D-Ribulose5-phosphate | cytosol | 2.7.1.16, 2.7.1.47 | LACPI_RS06145 | -
D-xylose aldose-ketose-isomerase | Xylose <-> D-Lyxulose | cytosol | 5.3.1.5 | LACPI_RS03455 | -
ATP:D-xylulose 5-phosphotransferase | ATP + D-Lyxulose <-> ADP + H+ + D-Xylulose5-phosphate | cytosol | 2.7.1.17 | LACPI_RS03440 | -
L-ribulose-5-phosphate 4-epimerase | L-ribulose-5-phosphate <-> D-Xylulose5-phosphate | cytosol | 5.1.3.4 | LACPI_RS01135 and LACPI_RS06140 | -
UTP:alpha-D-glucose-1-phosphate uridylyltransferase | UTP + Glucose-1-phosphate <-> PPi + UDP-glucose | cytosol | 2.7.7.9 | LACPI_RS06445 | -
D-Galacturonate aldose-ketose-isomerase | D-Galacturonate <-> D-Tagaturonate | cytosol | 5.3.1.12 | LACPI_RS03495 | -
D-Mannonate:NAD+ 5-oxidoreductase | NAD + D-Mannonate <-> NADH + H+ + D-Fructuronate | cytosol | 1.1.1.57 | LACPI_RS03500 | -
D-glucuronate aldose-ketose-isomerase | Glucuronate <-> D-Fructuronate | cytosol | 5.3.1.12 | LACPI_RS03495 | -
L-Arabitol:NADP+ 1-oxidoreductase | NADP + L-Lyxitol <-> NADPH + H+ + L-Arabinose | cytosol | 1.1.1.21 | LACPI_RS00885 | -
L-Arabinose aldose-ketose-isomerase | L-Arabinose <-> L-Ribulose | cytosol | 5.3.1.4 | LACPI_RS06135 | -
ATP:L-ribulose 5-phosphotransferase | ATP + L-Ribulose <-> ADP + H+ + L-ribulose-5-phosphate | cytosol | 2.7.1.16 | LACPI_RS06145 | -
D-mannonate hydro-lyase | D-Mannonate -> H2O + 2-keto-3-deoxygluconate | cytosol | 4.2.1.8 | LACPI_RS03505 | -

Genes: LACPI_RS03440, LACPI_RS01135, LACPI_RS06140, LACPI_RS06145, LACPI_RS06135, LACPI_RS03455, LACPI_RS06445, LACPI_RS03495, LACPI_RS03500, LACPI_RS00885, LACPI_RS03505